Biosynthesis of amino acids - Robiginitalea insularis IMCC44478
KEGG pathway ris01230
Organism: Robiginitalea insularis IMCC44478
Derived from the reference map by orthology, which does not show that the pathway is active here.
Only part of this genome's gene assignments is listed here.
Class: Pathway map

## Reactions
* Pyruvate => (S)-2-Acetolactate. (S)-2-Acetolactate + CO2 <=> 2 Pyruvate (R00226, EC 2.2.1.6). Catalysed by acetolactate synthase I/III small subunit: ilvN (ACT6NV_13370).
* 2-Oxobutanoate => (S)-2-Aceto-2-hydroxybutanoate. Pyruvate + 2-Oxobutanoate <=> (S)-2-Aceto-2-hydroxybutanoate + CO2 (R08648, EC 2.2.1.6). Catalysed by acetolactate synthase I/III small subunit: ilvN.
* L-Aspartate => 4-Phospho-L-aspartate. ATP + L-Aspartate <=> ADP + 4-Phospho-L-aspartate (R00480, EC 2.7.2.4). Catalysed by bifunctional aspartokinase / homoserine dehydrogenase 1: thrA (ACT6NV_12100).
* (2S,4S)-4-Hydroxy-2,3,4,5-tetrahydrodipicolinate => 2,3,4,5-Tetrahydrodipicolinate. 2,3,4,5-Tetrahydrodipicolinate + NAD+ + H2O <=> (2S,4S)-4-Hydroxy-2,3,4,5-tetrahydrodipicolinate + NADH + H+ (R04198, EC 1.17.1.8). Catalysed by 4-hydroxy-tetrahydrodipicolinate reductase: dapB (ACT6NV_01050).
* (2S,4S)-4-Hydroxy-2,3,4,5-tetrahydrodipicolinate => 2,3,4,5-Tetrahydrodipicolinate. 2,3,4,5-Tetrahydrodipicolinate + NADP+ + H2O <=> (2S,4S)-4-Hydroxy-2,3,4,5-tetrahydrodipicolinate + NADPH + H+ (R04199, EC 1.17.1.8). Catalysed by 4-hydroxy-tetrahydrodipicolinate reductase: dapB.
* L-Aspartate 4-semialdehyde => L-Homoserine. L-Homoserine + NAD+ <=> L-Aspartate 4-semialdehyde + NADH + H+ (R01773, EC 1.1.1.3). Catalysed by bifunctional aspartokinase / homoserine dehydrogenase 1: thrA.
* L-Aspartate 4-semialdehyde => L-Homoserine. L-Homoserine + NADP+ <=> L-Aspartate 4-semialdehyde + NADPH + H+ (R01775, EC 1.1.1.3). Catalysed by bifunctional aspartokinase / homoserine dehydrogenase 1: thrA.
* Glycerone phosphate <=> D-Glyceraldehyde 3-phosphate. D-Glyceraldehyde 3-phosphate <=> Glycerone phosphate (R01015, EC 5.3.1.1). Catalysed by triosephosphate isomerase (TIM): tpiA (ACT6NV_10495).
* Phosphoenolpyruvate => Pyruvate. ATP + Pyruvate <=> ADP + Phosphoenolpyruvate (R00200, EC 2.7.1.40). Catalysed by pyruvate kinase: pyk (ACT6NV_07240).
* L-Methionine => S-Adenosyl-L-methionine. Orthophosphate + Diphosphate + S-Adenosyl-L-methionine <=> ATP + L-Methionine + H2O (R00177, EC 2.5.1.6). Catalysed by S-adenosylmethionine synthetase: metK (ACT6NV_02550).
* D-Fructose 6-phosphate <=> D-Fructose 1,6-bisphosphate. ATP + D-Fructose 6-phosphate <=> ADP + D-Fructose 1,6-bisphosphate (R00756, EC 2.7.1.11). Catalysed by 6-phosphofructokinase 1: pfkA (ACT6NV_12460).
* Phenylpyruvate => L-Phenylalanine. L-Phenylalanine + 2-Oxoglutarate <=> Phenylpyruvate + L-Glutamate (R00694, EC 2.6.1.9). Catalysed by histidinol-phosphate aminotransferase: hisC (ACT6NV_14045).
* 3-(4-Hydroxyphenyl)pyruvate => L-Tyrosine. L-Tyrosine + 2-Oxoglutarate <=> 3-(4-Hydroxyphenyl)pyruvate + L-Glutamate (R00734, EC 2.6.1.9). Catalysed by histidinol-phosphate aminotransferase: hisC.
* 3-(Imidazol-4-yl)-2-oxopropyl phosphate => L-Histidinol phosphate. L-Histidinol phosphate + 2-Oxoglutarate <=> 3-(Imidazol-4-yl)-2-oxopropyl phosphate + L-Glutamate (R03243, EC 2.6.1.9). Catalysed by histidinol-phosphate aminotransferase: hisC.
